Glycerophospholipid metabolism in Escherichia coli P0301867 3 (part 1 of 2)
Subsystem of AGORA2 Escherichia coli P0301867 3, a genome-scale metabolic model of Escherichia coli P0301867 3, version 2.01. It holds 189 reactions and 27 genes.

1. 14-methyl-hexa-decanoyl-ACP[acyl-carrier-protein] transferase, EC 2.3.1.180
   14-methyl-hexa-decanoyl-ACP + CoA ⇌ acyl carrier protein + fa12coa,Anteiso-C17:0 CoA Anteisoheptadecanoyl-CoA  (cytosol)
   Genes: ECP03018673_RS05950

2. 2-methylbutanoyl-CoA[acyl-carrier-protein] transferase, EC 2.3.1.180
   2-methylbutanoyl-CoA(4-) + acyl carrier protein ⇌ 2-methylbutanoyl-ACP,2-methylbutyryl-ACP + CoA  (cytosol)
   Genes: ECP03018673_RS05950

3. 12-methyl-tetra-decanoyl-ACP[acyl-carrier-protein] transferase, EC 2.3.1.180
   12-methyl-tetra-decanoyl-ACP + CoA ⇌ acyl carrier protein + fa4coa,Anteiso-C15:0 CoA Anteisopentadecanoyl-CoA  (cytosol)
   Genes: ECP03018673_RS05950

4. 2-methylpropionyl-CoA[acyl-carrier-protein] transferase, EC 2.3.1.180
   acyl carrier protein + isobutyryl-CoA(4-) ⇌ 2-methylpropionyl-ACP,isobutyryl-ACP + CoA  (cytosol)
   Genes: ECP03018673_RS05950

5. 14-methyl-pentadecanoyl-ACP[acyl-carrier-protein] transferase, EC 2.3.1.180
   14-methyl-pentadecanoyl-ACP + CoA ⇌ acyl carrier protein + fa6coa,Iso-C16:0 CoA Isohexadecanoyl-CoA  (cytosol)
   Genes: ECP03018673_RS05950

6. 15-methyl-hexa-decanoyl-ACP[acyl-carrier-protein] transferase, EC 2.3.1.180
   15-methyl-hexa-decanoyl-ACP + CoA ⇌ acyl carrier protein + fa11coa, Iso-C17:0 CoA Isoheptadecanoyl-CoA  (cytosol)
   Genes: ECP03018673_RS05950

7. 13-methyl-tetra-decanoyl-ACP[acyl-carrier-protein] transferase, EC 2.3.1.180
   13-methyl-tetra-decanoyl-ACP + CoA ⇌ acyl carrier protein + fa3coa,Iso-C15:0 CoA Isopentadecanoyl-CoA  (cytosol)
   Genes: ECP03018673_RS05950

8. 12-methyl-tridecanoyl-ACP[acyl-carrier-protein] transferase, EC 2.3.1.180
   12-methyl-tridecanoyl-ACP + CoA ⇌ acyl carrier protein + fa1coa,Iso-C14:0 CoA Isotetradecanoyl-CoA  (cytosol)
   Genes: ECP03018673_RS05950

9. 3-methylbutanoyl-CoA[acyl-carrier-protein] transferase, EC 2.3.1.180
   acyl carrier protein + Isovaleryl-CoA ⇌ 3-methylbutanoyl-ACP,isovaleryl-ACP + CoA  (cytosol)
   Genes: ECP03018673_RS05950

10. hexadecanoyl-ACP[acyl-carrier-protein] transferase, EC 2.3.1.180
   CoA + Palmitoyl-ACP (n-C16:0ACP) ⇌ acyl carrier protein + Palmitoyl-CoA (n-C16:0CoA)  (cytosol)
   Genes: ECP03018673_RS05950

11. stearyl-ACP[acyl-carrier-protein] transferase, EC 2.3.1.180
   CoA + Octadecanoyl-ACP (n-C18:0ACP) ⇌ acyl carrier protein + Stearoyl-CoA (n-C18:0CoA)  (cytosol)
   Genes: ECP03018673_RS05950

12. tetradecanoyl-ACP[acyl-carrier-protein] transferase, EC 2.3.1.180
   CoA + Myristoyl-ACP (n-C14:0ACP) ⇌ acyl carrier protein + Tetradecanoyl-CoA (n-C14:0CoA)  (cytosol)
   Genes: ECP03018673_RS05950

13. myristoyl-1-acylglycerol-3-phosphate O-acyltransferase, EC 2.3.1.51
   1-tetradecanoyl-sn-glycerol 3-phosphate + Tetradecanoyl-CoA (n-C14:0CoA) → CoA + 1,2-ditetradecanoyl-sn-glycerol 3-phosphate  (cytosol)
   Genes: ECP03018673_RS17140

14. CDP-diacylglycerol synthetase (n-C14:0), EC 2.7.7.41
   CTP + H+ + 1,2-ditetradecanoyl-sn-glycerol 3-phosphate → CDP-1,2-ditetradecanoylglycerol + Diphosphate  (cytosol)
   Genes: ECP03018673_RS01215 or ECP03018673_RS07870

15. CDP-Diacylglycerol pyrophostatase (n-C14:0), EC 3.6.1.26
   CDP-1,2-ditetradecanoylglycerol + H2O → CMP + 2 H+ + 1,2-ditetradecanoyl-sn-glycerol 3-phosphate  (cytosol)
   Genes: ECP03018673_RS22165

16. Phosphatidylglycerol synthase (n-C14:0), EC 2.7.8.5
   CDP-1,2-ditetradecanoylglycerol + Glycerol 3-phosphate → CMP + H+ + Phosphatidylglycerophosphate (ditetradecanoyl, n-C14:0)  (cytosol)
   Genes: ECP03018673_RS10850 or ECP03018673_RS07865

17. phosphatidylglycerol phosphate phosphatase (n-C14:0), EC 3.1.3.27
   H2O + Phosphatidylglycerophosphate (ditetradecanoyl, n-C14:0) → Phosphatidylglycerol (ditetradecanoyl, n-C14:0) + phosphate  (cytosol)
   Genes: ECP03018673_RS02280 or ECP03018673_RS07340

18. myristoyl-cardiolipin synthase, EC 2.7.8.-
   2 Phosphatidylglycerol (ditetradecanoyl, n-C14:0) ⇌ cardiolipin (tetratetradecanoyl, n-C14:0) + Glycerol  (cytosol)
   Genes: ECP03018673_RS04015 or ECP03018673_RS06705

19. palmitoyl-cardiolipin synthase, EC 2.7.8.-
   2 Phosphatidylglycerol (dihexadecanoyl, n-C16:0) ⇌ cardiolipin (tetrahexadecanoyl, n-C16:0) + Glycerol  (cytosol)
   Genes: ECP03018673_RS06705 or ECP03018673_RS04015

20. stearoyl-cardiolipin synthase, EC 2.7.8.-
   2 Phosphatidylglycerol (dioctadecanoyl, n-C18:0) ⇌ cardiolipin (tetraoctadecanoyl, n-C18:0) + Glycerol  (cytosol)
   Genes: ECP03018673_RS06705 or ECP03018673_RS04015

21. anteisopentadecanoyl-cardiolipin synthase, EC 2.7.8.-
   2 Phosphatidylglycerol (12-methyl-tetradecanoyl, anteiso-C15) ⇌ cardiolipin (12-methyl-tetradecanoyl, anteiso-C15) + Glycerol  (cytosol)
   Genes: ECP03018673_RS06705 or ECP03018673_RS04015

22. anteisoheptadecanoyl-cardiolipin synthase, EC 2.7.8.-
   2 Phosphatidylglycerol (14-methyl-hexadecanoyl, anteiso-C17) ⇌ cardiolipin (14-methyl-hexadecanoyl, anteiso-C17) + Glycerol  (cytosol)
   Genes: ECP03018673_RS06705 or ECP03018673_RS04015

23. isotetradecanoyl-cardiolipin synthase, EC 2.7.8.-
   2 Phosphatidylglycerol (12-methyltridecanoyl, iso-C14) ⇌ cardiolipin (12-methyl-tridecanoyl, iso-C14) + Glycerol  (cytosol)
   Genes: ECP03018673_RS04015 or ECP03018673_RS06705

24. isopentadecanoyl-cardiolipin synthase, EC 2.7.8.-
   2 Phosphatidylglycerol (13-methyltetradecanoyl, iso-C15) ⇌ cardiolipin (13-methyl-tetradecanoyl, iso-C15) + Glycerol  (cytosol)
   Genes: ECP03018673_RS06705 or ECP03018673_RS04015

25. isohexadecanoyl-cardiolipin synthase, EC 2.7.8.-
   2 Phosphatidylglycerol (14-methylpentadecanoyl, iso-C16) ⇌ cardiolipin (14-methyl-pentadecanoyl, iso-C16) + Glycerol  (cytosol)
   Genes: ECP03018673_RS04015 or ECP03018673_RS06705

26. isoheptadecanoyl-cardiolipin synthase, EC 2.7.8.-
   2 Phosphatidylglycerol (15-methyl-hexadecanoyl, iso-C17) ⇌ cardiolipin (15-methyl-hexadecanoyl, iso-C17) + Glycerol  (cytosol)
   Genes: ECP03018673_RS06705 or ECP03018673_RS04015

27. Glycerol dehydrogenase, EC 1.1.1.6
   Glycerol + NAD+ → glycerone + H+ + NADH  (cytosol)
   Genes: ECP03018673_RS03060 or ECP03018673_RS22345

28. Glycerol Kinase, EC 2.7.1.30
   ATP + Glycerol → ADP + Glycerol 3-phosphate + H+  (cytosol)
   Genes: ECP03018673_RS22205

29. glycerol-3-phosphate acyltransferase (C12:0), EC 2.3.1.15
   Dodecanoyl-ACP (n-C12:0ACP) + Glycerol 3-phosphate → 1-acyl-sn-glycerol 3-phosphate(2-) + acyl carrier protein  (cytosol)
   Genes: ECP03018673_RS22785 or (ECP03018673_RS17365 and ECP03018673_RS05940)

30. 1-tetradecanoyl-sn-glycerol 3-phosphate O-acyltransferase (n-C12:0), EC 2.3.1.51
   1-acyl-sn-glycerol 3-phosphate(2-) + Dodecanoyl-ACP (n-C12:0ACP) → acyl carrier protein + 1,2-didodecanoyl-sn-glycerol 3-phosphate  (cytosol)
   Genes: ECP03018673_RS17140

31. CDP-diacylglycerol synthetase (n-C12:0), EC 2.7.7.41
   CTP + H+ + 1,2-didodecanoyl-sn-glycerol 3-phosphate → CDP-1,2-didodecanoylglycerol + Diphosphate  (cytosol)
   Genes: ECP03018673_RS01215 or ECP03018673_RS07870

32. CDP-Diacylglycerol pyrophostatase (n-C12:0), EC 3.6.1.26
   CDP-1,2-didodecanoylglycerol + H2O → CMP + 2 H+ + 1,2-didodecanoyl-sn-glycerol 3-phosphate  (cytosol)
   Genes: ECP03018673_RS22165

33. Phosphatidylglycerol synthase (n-C12:0), EC 2.7.8.5
   CDP-1,2-didodecanoylglycerol + Glycerol 3-phosphate → CMP + H+ + Phosphatidylglycerophosphate (didodecanoyl, n-C12:0)  (cytosol)
   Genes: ECP03018673_RS07865 or ECP03018673_RS10850

34. phosphatidylglycerol phosphate phosphatase (n-C14:0), EC 3.1.3.27
   H2O + Phosphatidylglycerophosphate (didodecanoyl, n-C12:0) → Phosphatidylglycerol (didodecanoyl, n-C12:0) + phosphate  (cytosol)
   Genes: ECP03018673_RS02280 or ECP03018673_RS07340

35. Phosphatidylserine syntase (n-C12:0), EC 2.7.8.8
   CDP-1,2-didodecanoylglycerol + L-serine → CMP + H+ + phosphatidylserine (didodecanoyl, n-C12:0)  (cytosol)
   Genes: ECP03018673_RS14355

36. Phosphatidylserine decarboxylase (n-C12:0), EC 4.1.1.65
   H+ + phosphatidylserine (didodecanoyl, n-C12:0) → CO2 + phosphatidylethanolamine (didodecanoyl, n-C12:0)  (cytosol)
   Genes: ECP03018673_RS23470

37. Lysophospholipase L1 (2-acylglycerophosphotidate, n-C12:0), EC 3.1.1.5
   1-acyl-sn-glycerol 3-phosphate(2-) + H2O → laurate + Glycerol 3-phosphate + H+  (cytosol)
   Genes: ECP03018673_RS21500

38. glycerol-3-phosphate acyltransferase (C14:0), EC 2.3.1.15
   Glycerol 3-phosphate + Myristoyl-ACP (n-C14:0ACP) → 1-tetradecanoyl-sn-glycerol 3-phosphate + acyl carrier protein  (cytosol)
   Genes: ECP03018673_RS22785 or (ECP03018673_RS05940 and ECP03018673_RS17365)

39. 1-tetradecanoyl-sn-glycerol 3-phosphate O-acyltransferase (n-C14:0), EC 2.3.1.51
   1-tetradecanoyl-sn-glycerol 3-phosphate + Myristoyl-ACP (n-C14:0ACP) → acyl carrier protein + 1,2-ditetradecanoyl-sn-glycerol 3-phosphate  (cytosol)
   Genes: ECP03018673_RS17140

40. Lysophospholipase L1 (2-acylglycerophosphotidate, n-C14:0), EC 3.1.1.5
   1-tetradecanoyl-sn-glycerol 3-phosphate + H2O → Glycerol 3-phosphate + H+ + tetradecanoate (n-C14:0)  (cytosol)
   Genes: ECP03018673_RS21500

41. glycerol-3-phosphate acyltransferase (C14:1), EC 2.3.1.15
   Glycerol 3-phosphate + cis-tetradec-7-enoyl-[acyl-carrier protein] (n-C14:1) → 1-tetradec-7-enoyl-sn-glycerol 3-phosphate + acyl carrier protein  (cytosol)
   Genes: ECP03018673_RS22785 or (ECP03018673_RS05940 and ECP03018673_RS17365)

42. 1-tetradec-7-enoyl-sn-glycerol 3-phosphate O-acyltransferase (n-C14:1), EC 2.3.1.51
   1-tetradec-7-enoyl-sn-glycerol 3-phosphate + cis-tetradec-7-enoyl-[acyl-carrier protein] (n-C14:1) → acyl carrier protein + 1,2-ditetradec-7-enoyl-sn-glycerol 3-phosphate  (cytosol)
   Genes: ECP03018673_RS17140

43. CDP-diacylglycerol synthetase (n-C14:1), EC 2.7.7.41
   CTP + H+ + 1,2-ditetradec-7-enoyl-sn-glycerol 3-phosphate → CDP-1,2-ditetradec-7-enoylglycerol + Diphosphate  (cytosol)
   Genes: ECP03018673_RS07870 or ECP03018673_RS01215

44. CDP-Diacylglycerol pyrophostatase (n-C14:1), EC 3.6.1.26
   CDP-1,2-ditetradec-7-enoylglycerol + H2O → CMP + 2 H+ + 1,2-ditetradec-7-enoyl-sn-glycerol 3-phosphate  (cytosol)
   Genes: ECP03018673_RS22165

45. Phosphatidylglycerol synthase (n-C14:1), EC 2.7.8.5
   CDP-1,2-ditetradec-7-enoylglycerol + Glycerol 3-phosphate → CMP + H+ + Phosphatidylglycerophosphate (ditetradec-7-enoyl, n-C14:1)  (cytosol)
   Genes: ECP03018673_RS07865 or ECP03018673_RS10850

46. phosphatidylglycerol phosphate phosphatase (n-C14:1), EC 3.1.3.27
   H2O + Phosphatidylglycerophosphate (ditetradec-7-enoyl, n-C14:1) → Phosphatidylglycerol (ditetradec-7-enoyl, n-C14:1) + phosphate  (cytosol)
   Genes: ECP03018673_RS02280 or ECP03018673_RS07340

47. Phosphatidylserine syntase (n-C14:1), EC 2.7.8.8
   CDP-1,2-ditetradec-7-enoylglycerol + L-serine → CMP + H+ + phosphatidylserine (ditetradec-7-enoyl, n-C14:1)  (cytosol)
   Genes: ECP03018673_RS14355

48. Phosphatidylserine decarboxylase (n-C14:1), EC 4.1.1.65
   H+ + phosphatidylserine (ditetradec-7-enoyl, n-C14:1) → CO2 + phosphatidylethanolamine (ditetradec-7-enoyl, n-C14:1)  (cytosol)
   Genes: ECP03018673_RS23470

49. Lysophospholipase L1 (2-acylglycerophosphotidate, n-C14:1), EC 3.1.1.5
   1-tetradec-7-enoyl-sn-glycerol 3-phosphate + H2O → Glycerol 3-phosphate + H+ + tetradecenoate (n-C14:1)  (cytosol)
   Genes: ECP03018673_RS21500

50. glycerol-3-phosphate acyltransferase (C16:0), EC 2.3.1.15
   Glycerol 3-phosphate + Palmitoyl-ACP (n-C16:0ACP) → 1-hexadecanoyl-sn-glycerol 3-phosphate + acyl carrier protein  (cytosol)
   Genes: ECP03018673_RS22785 or (ECP03018673_RS05940 and ECP03018673_RS17365)

51. palmitoyl-1-acylglycerol-3-phosphate O-acyltransferase, EC 2.3.1.51
   1-hexadecanoyl-sn-glycerol 3-phosphate + Palmitoyl-CoA (n-C16:0CoA) → CoA + 1,2-dihexadecanoyl-sn-glycerol 3-phosphate  (cytosol)
   Genes: ECP03018673_RS17140

52. CDP-diacylglycerol synthetase (n-C16:0), EC 2.7.7.41
   CTP + H+ + 1,2-dihexadecanoyl-sn-glycerol 3-phosphate → CDP-1,2-dihexadecanoylglycerol + Diphosphate  (cytosol)
   Genes: ECP03018673_RS07870 or ECP03018673_RS01215

53. CDP-Diacylglycerol pyrophostatase (n-C16:0), EC 3.6.1.26
   CDP-1,2-dihexadecanoylglycerol + H2O → CMP + 2 H+ + 1,2-dihexadecanoyl-sn-glycerol 3-phosphate  (cytosol)
   Genes: ECP03018673_RS22165

54. Phosphatidylglycerol synthase (n-C16:0), EC 2.7.8.5
   CDP-1,2-dihexadecanoylglycerol + Glycerol 3-phosphate → CMP + H+ + Phosphatidylglycerophosphate (dihexadecanoyl, n-C16:0)  (cytosol)
   Genes: ECP03018673_RS07865 or ECP03018673_RS10850

55. phosphatidylglycerol phosphate phosphatase (n-C16:0), EC 3.1.3.27
   H2O + Phosphatidylglycerophosphate (dihexadecanoyl, n-C16:0) → Phosphatidylglycerol (dihexadecanoyl, n-C16:0) + phosphate  (cytosol)
   Genes: ECP03018673_RS02280 or ECP03018673_RS07340

56. Phosphatidylserine syntase (n-C16:0), EC 2.7.8.8
   CDP-1,2-dihexadecanoylglycerol + L-serine → CMP + H+ + phosphatidylserine (dihexadecanoyl, n-C16:0)  (cytosol)
   Genes: ECP03018673_RS14355

57. Phosphatidylserine decarboxylase (n-C16:0), EC 4.1.1.65
   H+ + phosphatidylserine (dihexadecanoyl, n-C16:0) → CO2 + phosphatidylethanolamine (dihexadecanoyl, n-C16:0)  (cytosol)
   Genes: ECP03018673_RS23470

58. 1-hexadecanoyl-sn-glycerol 3-phosphate O-acyltransferase (n-C16:0), EC 2.3.1.51
   1-hexadecanoyl-sn-glycerol 3-phosphate + Palmitoyl-ACP (n-C16:0ACP) → acyl carrier protein + 1,2-dihexadecanoyl-sn-glycerol 3-phosphate  (cytosol)
   Genes: ECP03018673_RS17140

59. Lysophospholipase L1 (2-acylglycerophosphotidate, n-C16:0), EC 3.1.1.5
   1-hexadecanoyl-sn-glycerol 3-phosphate + H2O → Glycerol 3-phosphate + H+ + Hexadecanoate (n-C16:0)  (cytosol)
   Genes: ECP03018673_RS21500

60. glycerol-3-phosphate acyltransferase (C16:1), EC 2.3.1.15
   Glycerol 3-phosphate + cis-hexadec-9-enoyl-[acyl-carrier protein] (n-C16:1) → 1-hexadec-9-enoyl-sn-glycerol 3-phosphate + acyl carrier protein  (cytosol)
   Genes: ECP03018673_RS22785 or (ECP03018673_RS05940 and ECP03018673_RS17365)

61. 1-hexadec-7-enoyl-sn-glycerol 3-phosphate O-acyltransferase (n-C16:1), EC 2.3.1.51
   1-hexadec-9-enoyl-sn-glycerol 3-phosphate + cis-hexadec-9-enoyl-[acyl-carrier protein] (n-C16:1) → acyl carrier protein + 1,2-dihexadec-9-enoyl-sn-glycerol 3-phosphate  (cytosol)
   Genes: ECP03018673_RS17140

62. CDP-diacylglycerol synthetase (n-C16:1), EC 2.7.7.41
   CTP + H+ + 1,2-dihexadec-9-enoyl-sn-glycerol 3-phosphate → CDP-1,2-dihexadec-9-enoylglycerol + Diphosphate  (cytosol)
   Genes: ECP03018673_RS07870 or ECP03018673_RS01215

63. CDP-Diacylglycerol pyrophostatase (n-C16:1), EC 3.6.1.26
   CDP-1,2-dihexadec-9-enoylglycerol + H2O → CMP + 2 H+ + 1,2-dihexadec-9-enoyl-sn-glycerol 3-phosphate  (cytosol)
   Genes: ECP03018673_RS22165

64. Phosphatidylglycerol synthase (n-C16:1), EC 2.7.8.5
   CDP-1,2-dihexadec-9-enoylglycerol + Glycerol 3-phosphate → CMP + H+ + Phosphatidylglycerophosphate (dihexadec-9-enoyl, n-C16:1)  (cytosol)
   Genes: ECP03018673_RS07865 or ECP03018673_RS10850

65. phosphatidylglycerol phosphate phosphatase (n-C16:1), EC 3.1.3.27
   H2O + Phosphatidylglycerophosphate (dihexadec-9-enoyl, n-C16:1) → Phosphatidylglycerol (dihexadec-9-enoyl, n-C16:1) + phosphate  (cytosol)
   Genes: ECP03018673_RS02280 or ECP03018673_RS07340

66. Phosphatidylserine syntase (n-C16:1), EC 2.7.8.8
   CDP-1,2-dihexadec-9-enoylglycerol + L-serine → CMP + H+ + phosphatidylserine (dihexadec-9-enoyl, n-C16:1)  (cytosol)
   Genes: ECP03018673_RS14355

67. Phosphatidylserine decarboxylase (n-C16:1), EC 4.1.1.65
   H+ + phosphatidylserine (dihexadec-9-enoyl, n-C16:1) → CO2 + phosphatidylethanolamine (dihexadec-9enoyl, n-C16:1)  (cytosol)
   Genes: ECP03018673_RS23470

68. Lysophospholipase L1 (2-acylglycerophosphotidate, n-C16:1), EC 3.1.1.5
   1-hexadec-9-enoyl-sn-glycerol 3-phosphate + H2O → Glycerol 3-phosphate + H+ + Hexadecenoate (n-C16:1)  (cytosol)
   Genes: ECP03018673_RS21500

69. glycerol-3-phosphate acyltransferase (C18:0), EC 2.3.1.15
   Glycerol 3-phosphate + Octadecanoyl-ACP (n-C18:0ACP) → 1-octadecanoyl-sn-glycerol 3-phosphate + acyl carrier protein  (cytosol)
   Genes: ECP03018673_RS22785 or (ECP03018673_RS17365 and ECP03018673_RS05940)

70. stearoyl-1-acylglycerol-3-phosphate O-acyltransferase, EC 2.3.1.51
   1-octadecanoyl-sn-glycerol 3-phosphate + Stearoyl-CoA (n-C18:0CoA) → CoA + 1,2-dioctadecanoyl-sn-glycerol 3-phosphate  (cytosol)
   Genes: ECP03018673_RS17140

71. CDP-diacylglycerol synthetase (n-C18:0), EC 2.7.7.41
   CTP + H+ + 1,2-dioctadecanoyl-sn-glycerol 3-phosphate → CDP-1,2-dioctadecanoylglycerol + Diphosphate  (cytosol)
   Genes: ECP03018673_RS01215 or ECP03018673_RS07870

72. CDP-Diacylglycerol pyrophostatase (n-C18:0), EC 3.6.1.26
   CDP-1,2-dioctadecanoylglycerol + H2O → CMP + 2 H+ + 1,2-dioctadecanoyl-sn-glycerol 3-phosphate  (cytosol)
   Genes: ECP03018673_RS22165

73. Phosphatidylglycerol synthase (n-C18:0), EC 2.7.8.5
   CDP-1,2-dioctadecanoylglycerol + Glycerol 3-phosphate → CMP + H+ + Phosphatidylglycerophosphate (dioctadecanoyl, n-C18:0)  (cytosol)
   Genes: ECP03018673_RS07865 or ECP03018673_RS10850

74. phosphatidylglycerol phosphate phosphatase (n-C18:0), EC 3.1.3.27
   H2O + Phosphatidylglycerophosphate (dioctadecanoyl, n-C18:0) → Phosphatidylglycerol (dioctadecanoyl, n-C18:0) + phosphate  (cytosol)
   Genes: ECP03018673_RS02280 or ECP03018673_RS07340

75. Phosphatidylserine syntase (n-C18:0), EC 2.7.8.8
   CDP-1,2-dioctadecanoylglycerol + L-serine → CMP + H+ + phosphatidylserine (dioctadecanoyl, n-C18:0)  (cytosol)
   Genes: ECP03018673_RS14355

76. Phosphatidylserine decarboxylase (n-C18:0), EC 4.1.1.65
   H+ + phosphatidylserine (dioctadecanoyl, n-C18:0) → CO2 + phosphatidylethanolamine (dioctadecanoyl, n-C18:0)  (cytosol)
   Genes: ECP03018673_RS23470

77. 1-octadecanoyl-sn-glycerol 3-phosphate O-acyltransferase (n-C18:0), EC 2.3.1.51
   1-octadecanoyl-sn-glycerol 3-phosphate + Octadecanoyl-ACP (n-C18:0ACP) → acyl carrier protein + 1,2-dioctadecanoyl-sn-glycerol 3-phosphate  (cytosol)
   Genes: ECP03018673_RS17140

78. Lysophospholipase L1 (2-acylglycerophosphotidate, n-C18:0), EC 3.1.1.5
   1-octadecanoyl-sn-glycerol 3-phosphate + H2O → Glycerol 3-phosphate + H+ + octadecanoate (n-C18:0)  (cytosol)
   Genes: ECP03018673_RS21500

79. glycerol-3-phosphate acyltransferase (C18:1), EC 2.3.1.15
   Glycerol 3-phosphate + cis-octadec-11-enoyl-[acyl-carrier protein] (n-C18:1) → 1-octadec-11-enoyl-sn-glycerol 3-phosphate + acyl carrier protein  (cytosol)
   Genes: ECP03018673_RS22785 or (ECP03018673_RS17365 and ECP03018673_RS05940)

80. 1-octadec-7-enoyl-sn-glycerol 3-phosphate O-acyltransferase (n-C18:1), EC 2.3.1.51
   1-octadec-11-enoyl-sn-glycerol 3-phosphate + cis-octadec-11-enoyl-[acyl-carrier protein] (n-C18:1) → acyl carrier protein + 1,2-dioctadec-11-enoyl-sn-glycerol 3-phosphate  (cytosol)
   Genes: ECP03018673_RS17140

81. CDP-diacylglycerol synthetase (n-C18:1), EC 2.7.7.41
   CTP + H+ + 1,2-dioctadec-11-enoyl-sn-glycerol 3-phosphate → CDP-1,2-dioctadec-11-enoylglycerol + Diphosphate  (cytosol)
   Genes: ECP03018673_RS07870 or ECP03018673_RS01215

82. CDP-Diacylglycerol pyrophostatase (n-C18:1), EC 3.6.1.26
   CDP-1,2-dioctadec-11-enoylglycerol + H2O → CMP + 2 H+ + 1,2-dioctadec-11-enoyl-sn-glycerol 3-phosphate  (cytosol)
   Genes: ECP03018673_RS22165

83. Phosphatidylglycerol synthase (n-C18:1), EC 2.7.8.5
   CDP-1,2-dioctadec-11-enoylglycerol + Glycerol 3-phosphate → CMP + H+ + Phosphatidylglycerophosphate (dioctadec-11-enoyl, n-C18:1)  (cytosol)
   Genes: ECP03018673_RS10850 or ECP03018673_RS07865

84. phosphatidylglycerol phosphate phosphatase (n-C18:1), EC 3.1.3.27
   H2O + Phosphatidylglycerophosphate (dioctadec-11-enoyl, n-C18:1) → Phosphatidylglycerol (dioctadec-11-enoyl, n-C18:1) + phosphate  (cytosol)
   Genes: ECP03018673_RS02280 or ECP03018673_RS07340

85. Phosphatidylserine syntase (n-C18:1), EC 2.7.8.8
   CDP-1,2-dioctadec-11-enoylglycerol + L-serine → CMP + H+ + phosphatidylserine (dioctadec-11-enoyl, n-C18:1)  (cytosol)
   Genes: ECP03018673_RS14355

86. Phosphatidylserine decarboxylase (n-C18:1), EC 4.1.1.65
   H+ + phosphatidylserine (dioctadec-11-enoyl, n-C18:1) → CO2 + phosphatidylethanolamine (dioctadec-11-enoyl, n-C18:1)  (cytosol)
   Genes: ECP03018673_RS23470

87. Lysophospholipase L1 (2-acylglycerophosphotidate, n-C18:1), EC 3.1.1.5
   1-octadec-11-enoyl-sn-glycerol 3-phosphate + H2O → Glycerol 3-phosphate + H+ + octadecenoate (n-C18:1)  (cytosol)
   Genes: ECP03018673_RS21500

88. anteisopentadecanoyl-glycerol-3-phosphate O-acyltransferase, EC 2.3.1.15
   fa4coa,Anteiso-C15:0 CoA Anteisopentadecanoyl-CoA + Glycerol 3-phosphate + H+ → 1-anteisopentadecanoyl-sn-glycerol 3-phosphate (12-methyl-tetradecanoyl, anteiso-C15) + CoA  (cytosol)
   Genes: ECP03018673_RS22785 or (ECP03018673_RS17365 and ECP03018673_RS05940)

89. anteisopentadecanoyl-1-acylglycerol-3-phosphate O-acyltransferase, EC 2.3.1.51
   1-anteisopentadecanoyl-sn-glycerol 3-phosphate (12-methyl-tetradecanoyl, anteiso-C15) + fa4coa,Anteiso-C15:0 CoA Anteisopentadecanoyl-CoA → CoA + H+ + 1,2-dianteisopentadecanoyl-sn-glycerol 3-phosphate (12-methyl-tetradecanoyl, anteiso-C15)  (cytosol)
   Genes: ECP03018673_RS17140

90. anteisopentadecanoyl-phosphatidate cytidylyltransferase, EC 2.7.7.41
   CTP + H+ + 1,2-dianteisopentadecanoyl-sn-glycerol 3-phosphate (12-methyl-tetradecanoyl, anteiso-C15) → CDP-1,2-dianteisopentadecanoylglycerol (12-methyl-tetradecanoyl, anteiso-C15) + Diphosphate  (cytosol)
   Genes: ECP03018673_RS07870 or ECP03018673_RS01215

91. anteisopentadecanoyl-CDPdiacylglycerolsn-glycerol-3-phosphate 3-phosphatidyltransferase, EC 2.7.8.5
   CDP-1,2-dianteisopentadecanoylglycerol (12-methyl-tetradecanoyl, anteiso-C15) + Glycerol 3-phosphate → CMP + H+ + Phosphatidylglycerophosphate (12-methyl-tetradecanoyl, anteiso-C15)  (cytosol)
   Genes: ECP03018673_RS07865 or ECP03018673_RS10850

92. anteisopentadecanoyl-Phosphatidylglycerophosphate phosphohydrolase, EC 3.1.3.27
   H2O + Phosphatidylglycerophosphate (12-methyl-tetradecanoyl, anteiso-C15) → Phosphatidylglycerol (12-methyl-tetradecanoyl, anteiso-C15) + phosphate  (cytosol)
   Genes: ECP03018673_RS02280 or ECP03018673_RS07340

93. anteisopentadecanoyl-CDPdiacylglycerol-serine O-phosphatidyltransferase, EC 2.7.8.8
   CDP-1,2-dianteisopentadecanoylglycerol (12-methyl-tetradecanoyl, anteiso-C15) + L-serine → CMP + H+ + Phosphatidylserine (12-methyl-tetradecanoyl, anteiso-C15)  (cytosol)
   Genes: ECP03018673_RS14355

94. anteisopentadecanoyl-phosphatidylserine decarboxylase, EC 4.1.1.65
   H+ + Phosphatidylserine (12-methyl-tetradecanoyl, anteiso-C15) → CO2 + Phosphatidylethanolamine (12-methyl-tetradecanoyl, anteiso-C15)  (cytosol)
   Genes: ECP03018673_RS23470

95. anteisoheptadecanoyl-glycerol-3-phosphate O-acyltransferase, EC 2.3.1.15
   fa12coa,Anteiso-C17:0 CoA Anteisoheptadecanoyl-CoA + Glycerol 3-phosphate → 1-anteisoheptadecanoyl-sn-glycerol 3-phosphate (14-methyl-hexadecanoyl, anteiso-C17) + CoA  (cytosol)
   Genes: ECP03018673_RS22785 or (ECP03018673_RS17365 and ECP03018673_RS05940)

96. anteisoheptadecanoyl-1-acylglycerol-3-phosphate O-acyltransferase, EC 2.3.1.51
   1-anteisoheptadecanoyl-sn-glycerol 3-phosphate (14-methyl-hexadecanoyl, anteiso-C17) + fa12coa,Anteiso-C17:0 CoA Anteisoheptadecanoyl-CoA → CoA + 1,2-dianteisoheptadecanoyl-sn-glycerol 3-phosphate (14-methyl-hexadecanoyl, anteiso-C17)  (cytosol)
   Genes: ECP03018673_RS17140

97. anteisoheptadecanoyl-phosphatidate cytidylyltransferase, EC 2.7.7.41
   CTP + H+ + 1,2-dianteisoheptadecanoyl-sn-glycerol 3-phosphate (14-methyl-hexadecanoyl, anteiso-C17) → CDP-1,2-dianteisoheptadecanoylglycerol (14-methyl-hexadecanoyl, anteiso-C17) + Diphosphate  (cytosol)
   Genes: ECP03018673_RS01215 or ECP03018673_RS07870